blankName (saracardoso/Metabolic_Models): Transport reactions (part 8 of 21)
Organism: Homo sapiens
4034 reactions and 586 genes.

- GSH [cytosol] + HCO3- [cytosol] + leukotriene F4 [extracellular] => GSH [extracellular] + HCO3- [extracellular] + leukotriene F4 [cytosol]. MAR06223, encoded by SLCO2A1. PMID 11076394, 11076396, 14579113. Closed in the default model.
- ATP [cytosol] + glutathionyl-leukotriene C4 [cytosol] + H2O [cytosol] => ADP [cytosol] + glutathionyl-leukotriene C4 [extracellular] + H+ [cytosol] + Pi [cytosol]. MAR05443, encoded by ABCC5. Closed in the default model.
- bilirubin [extracellular] + glutathionyl-leukotriene C4 [cytosol] + HCO3- [cytosol] => bilirubin [cytosol] + glutathionyl-leukotriene C4 [extracellular] + HCO3- [extracellular]. MAR06108, encoded by SLCO1A2 and SLCO1B3. PMID 14579113, 11076396. Closed in the default model.
- glutathionyl-leukotriene C4 [cytosol] + HCO3- [cytosol] + reverse triiodthyronine [extracellular] => glutathionyl-leukotriene C4 [extracellular] + HCO3- [extracellular] + reverse triiodthyronine [cytosol]. MAR06117, encoded by SLCO1A2 and SLCO1B3. PMID 14579113, 11076396. Closed in the default model.
- reverse triiodthyronine [cytosol] => reverse triiodthyronine [extracellular]. MAR06257, encoded by SLCO4A1 or SLCO1B1 or SLCO1C1. PMID 12883891, 12856180, 11023036, 1554704, 18021224, 4553030, 793184, 8725559, 8781017, 12739169. Closed in the default model.
- HCO3- [cytosol] + reverse triiodthyronine [extracellular] + S-glutathionyl-2-4-dinitrobenzene [cytosol] => HCO3- [extracellular] + reverse triiodthyronine [cytosol] + S-glutathionyl-2-4-dinitrobenzene [extracellular]. MAR06118, encoded by SLCO1A2 and SLCO1B3. PMID 14579113, 11076396. Closed in the default model.
- HCO3- [cytosol] + reverse triiodthyronine [extracellular] + S-glutathionyl-ethacrynic acid [cytosol] => HCO3- [extracellular] + reverse triiodthyronine [cytosol] + S-glutathionyl-ethacrynic acid [extracellular]. MAR06119, encoded by SLCO1A2 and SLCO1B3. PMID 14579113, 11076396. Closed in the default model.
- arachidonate [extracellular] + glutathionyl-leukotriene C4 [cytosol] + HCO3- [cytosol] => arachidonate [cytosol] + glutathionyl-leukotriene C4 [extracellular] + HCO3- [extracellular]. MAR06123, encoded by SLCO1B1. PMID 14579113, 11076396. Closed in the default model.
- arachidonate [cytosol] + ATP [cytosol] + H2O [cytosol] => ADP [cytosol] + arachidonate [extracellular] + H+ [cytosol] + Pi [cytosol]. MAR00411, encoded by ABCA1. PMID 16858612.
- arachidonate [extracellular] => arachidonate [cytosol]. MAR00408, encoded by SLC27A6 or FABP3 or SLC27A1 or CD36 or SLC27A3 or FABP2 or FABP1 or FABP7 or FABP5 or SLC27A4 or FABP6 or FABP4 or FABP12 or FABP9. PMID 12883891, 12856180, 11023036, 1554704, 18021224, 4553030, 793184, 8725559, 8781017, 12739169.
- arachidonate [cytosol] <=> arachidonate [nucleus]. MAR00984, no gene assigned.
- arachidonate [cytosol] => arachidonate [endoplasmic reticulum]. Intracellular Transport, no gene assigned. Closed in the default model.
- arachidonate [cytosol] + ATP [cytosol] + H2O [cytosol] => ADP [cytosol] + arachidonate [peroxisome] + H+ [cytosol] + Pi [cytosol]. ATP-Binding Cassette (ABC) Tcdb:3.A.1.203.3, encoded by ABCD1. PMID 18619829.
- arachidonate [extracellular] + HCO3- [cytosol] + S-glutathionyl-2-4-dinitrobenzene [cytosol] => arachidonate [cytosol] + HCO3- [extracellular] + S-glutathionyl-2-4-dinitrobenzene [extracellular]. MAR06124, encoded by SLCO1B1. PMID 14579113, 11076396. Closed in the default model.
- arachidonate [extracellular] + HCO3- [cytosol] + S-glutathionyl-ethacrynic acid [cytosol] => arachidonate [cytosol] + HCO3- [extracellular] + S-glutathionyl-ethacrynic acid [extracellular]. MAR06125, encoded by SLCO1B1. PMID 14579113, 11076396. Closed in the default model.
- arachidonate [extracellular] + GSH [cytosol] + HCO3- [cytosol] => arachidonate [cytosol] + GSH [extracellular] + HCO3- [extracellular]. MAR06218, encoded by SLCO2A1. PMID 11076394, 11076396, 14579113. Closed in the default model.
- arachidonate [extracellular] + Na+ [extracellular] => arachidonate [cytosol] + Na+ [cytosol]. MAR08943 (EC 6.2.1.-), encoded by SLC27A6 or SLC27A1 or SLC27A3 or SLC27A4. Closed in the default model.
- arachidonate [extracellular] + ATP [cytosol] + CoA [cytosol] => AMP [cytosol] + arachidonyl-CoA [cytosol] + PPi [cytosol]. Arachidonate (N-C18:1) Transport by FATP, encoded by SLC27A1 or SLC27A4.
- arachidonyl-CoA [cytosol] + ATP [cytosol] + H2O [cytosol] => ADP [cytosol] + arachidonyl-CoA [peroxisome] + H+ [cytosol] + Pi [cytosol]. MAR03014, encoded by IDH3G or PDZD4 or ABCD1 or SLC6A8 or PNCK or DUSP9 or SSR4 or SRPK3 or BCAP31 or PLXNB3 or L1CAM. PMID 18619829. Closed in the default model.
- arachidonyl-CoA [cytosol] => arachidonyl-CoA [peroxisome]. Fatty Acid Intracellular Transport (EC 2.3.1.21), no gene assigned. Closed in the default model.
- estrone 3-sulfate [extracellular] + glutathionyl-leukotriene C4 [cytosol] + HCO3- [cytosol] => estrone 3-sulfate [cytosol] + glutathionyl-leukotriene C4 [extracellular] + HCO3- [extracellular]. MAR06130, encoded by SLCO1B1. PMID 14579113, 11076396. Closed in the default model.
- estrone 3-sulfate [cytosol] => estrone 3-sulfate [endoplasmic reticulum]. MAR07944, no gene assigned. Closed in the default model.
- ATP [cytosol] + estrone 3-sulfate [cytosol] + H2O [cytosol] => ADP [cytosol] + estrone 3-sulfate [extracellular] + H+ [cytosol] + Pi [cytosol]. Estrone-Sulphate Transport by ABCa11, encoded by ABCC11.
- estrone 3-sulfate [extracellular] + HCO3- [cytosol] => estrone 3-sulfate [cytosol] + HCO3- [extracellular]. MAR06129, encoded by SLCO1A2 or SLCO4A1 or SLCO1B3 or SLCO1B1 or SLCO2B1 or SLCO1C1 or SLCO3A1. Closed in the default model.
- estrone 3-sulfate [extracellular] + HCO3- [cytosol] + S-glutathionyl-2-4-dinitrobenzene [cytosol] => estrone 3-sulfate [cytosol] + HCO3- [extracellular] + S-glutathionyl-2-4-dinitrobenzene [extracellular]. MAR06131, encoded by SLCO1B1. PMID 14579113, 11076396. Closed in the default model.
- estrone 3-sulfate [extracellular] + HCO3- [cytosol] + S-glutathionyl-ethacrynic acid [cytosol] => estrone 3-sulfate [cytosol] + HCO3- [extracellular] + S-glutathionyl-ethacrynic acid [extracellular]. MAR06132, encoded by SLCO1B1. PMID 14579113, 11076396. Closed in the default model.
- estrone 3-sulfate [extracellular] => estrone 3-sulfate [cytosol]. MAR06248, encoded by SLCO2B1. PMID 12883891, 12856180, 11023036, 1554704, 18021224, 4553030, 793184, 8725559, 8781017, 12739169. Closed in the default model.
- estrone 3-sulfate [extracellular] + 2 Na+ [extracellular] => estrone 3-sulfate [cytosol] + 2 Na+ [cytosol]. MAR07946, encoded by SLC10A1 or SLC10A2. Closed in the default model.
- ATP [cytosol] + estrone 3-sulfate [extracellular] + H2O [cytosol] => ADP [cytosol] + estrone 3-sulfate [cytosol] + H+ [cytosol] + Pi [cytosol]. Estrone-Sulphate Transport by ABCa8, encoded by ABCA8. Closed in the default model.
- dehydroepiandrosterone sulfate [extracellular] + glutathionyl-leukotriene C4 [cytosol] + HCO3- [cytosol] => dehydroepiandrosterone sulfate [cytosol] + glutathionyl-leukotriene C4 [extracellular] + HCO3- [extracellular]. MAR06133, encoded by SLCO1B1. PMID 14579113, 11076396. Closed in the default model.
- dehydroepiandrosterone sulfate [cytosol] => dehydroepiandrosterone sulfate [endoplasmic reticulum]. MAR07951, no gene assigned. Closed in the default model.
- ATP [cytosol] + dehydroepiandrosterone sulfate [cytosol] + H2O [cytosol] => ADP [cytosol] + dehydroepiandrosterone sulfate [extracellular] + H+ [cytosol] + Pi [cytosol]. Dhea Transport by ABCa11, encoded by ABCC11.
- dehydroepiandrosterone sulfate [extracellular] + HCO3- [cytosol] + S-glutathionyl-2-4-dinitrobenzene [cytosol] => dehydroepiandrosterone sulfate [cytosol] + HCO3- [extracellular] + S-glutathionyl-2-4-dinitrobenzene [extracellular]. MAR06134, encoded by SLCO1B1. PMID 14579113, 11076396. Closed in the default model.
- dehydroepiandrosterone sulfate [extracellular] + HCO3- [cytosol] + S-glutathionyl-ethacrynic acid [cytosol] => dehydroepiandrosterone sulfate [cytosol] + HCO3- [extracellular] + S-glutathionyl-ethacrynic acid [extracellular]. MAR06135, encoded by SLCO1B1. PMID 14579113, 11076396. Closed in the default model.
- dehydroepiandrosterone sulfate [extracellular] => dehydroepiandrosterone sulfate [cytosol]. MAR06249, encoded by ABCC11 or SLCO2B1. PMID 12883891, 12856180, 11023036, 1554704, 18021224, 4553030, 793184, 8725559, 8781017, 12739169. Closed in the default model.
- dehydroepiandrosterone sulfate [extracellular] + HCO3- [cytosol] => dehydroepiandrosterone sulfate [cytosol] + HCO3- [extracellular]. MAR08847, encoded by SLCO1A2 or SLCO1B3 or SLCO1B1 or SLCO2B1. Closed in the default model.
- bilirubin-bisglucuronoside [extracellular] + glutathionyl-leukotriene C4 [cytosol] + HCO3- [cytosol] => bilirubin-bisglucuronoside [cytosol] + glutathionyl-leukotriene C4 [extracellular] + HCO3- [extracellular]. MAR06136, encoded by SLCO1B1. PMID 14579113, 11076396. Closed in the default model.
- bilirubin-bisglucuronoside [cytosol] <=> bilirubin-bisglucuronoside [extracellular]. MAR06250, encoded by SLC22A10. PMID 12883891, 12856180, 11023036, 1554704, 18021224, 4553030, 793184, 8725559, 8781017, 12739169.
- bilirubin-bisglucuronoside [extracellular] + GSH [cytosol] + HCO3- [cytosol] => bilirubin-bisglucuronoside [cytosol] + GSH [extracellular] + HCO3- [extracellular]. MAR06104, encoded by SLCO1B1. PMID 11076394, 11076396, 14579113. Closed in the default model.
- bilirubin-bisglucuronoside [cytosol] <=> bilirubin-bisglucuronoside [endoplasmic reticulum]. Glucuronidated Compound Transport, no gene assigned.
- ATP [endoplasmic reticulum] + bilirubin-bisglucuronoside [endoplasmic reticulum] + H2O [endoplasmic reticulum] => ADP [endoplasmic reticulum] + bilirubin-bisglucuronoside [extracellular] + H+ [endoplasmic reticulum] + Pi [endoplasmic reticulum]. MAR01895, encoded by ABCC2 or ABCC1 or ABCC3. PMID 16983557, 16847695. Closed in the default model.
- bilirubin-bisglucuronoside [extracellular] + HCO3- [cytosol] + S-glutathionyl-2-4-dinitrobenzene [cytosol] => bilirubin-bisglucuronoside [cytosol] + HCO3- [extracellular] + S-glutathionyl-2-4-dinitrobenzene [extracellular]. MAR06137, encoded by SLCO1B1. PMID 14579113, 11076396. Closed in the default model.
- bilirubin-bisglucuronoside [extracellular] + HCO3- [cytosol] + S-glutathionyl-ethacrynic acid [cytosol] => bilirubin-bisglucuronoside [cytosol] + HCO3- [extracellular] + S-glutathionyl-ethacrynic acid [extracellular]. MAR06138, encoded by SLCO1B1. PMID 14579113, 11076396. Closed in the default model.
- bilirubin-bisglucuronoside [extracellular] + HCO3- [cytosol] => bilirubin-bisglucuronoside [cytosol] + HCO3- [extracellular]. MAR08631, encoded by SLCO1B1. Closed in the default model.
- glutathionyl-leukotriene C4 [cytosol] + HCO3- [cytosol] + LTD4 [extracellular] => glutathionyl-leukotriene C4 [extracellular] + HCO3- [extracellular] + LTD4 [cytosol]. MAR06139, encoded by SLCO1B1. PMID 14579113, 11076396. Closed in the default model.
- LTD4 [cytosol] <=> LTD4 [extracellular]. MAR06251, no gene assigned. PMID 12883891, 12856180, 11023036, 1554704, 18021224, 4553030, 793184, 8725559, 8781017, 12739169.
- HCO3- [cytosol] + LTD4 [extracellular] + S-glutathionyl-2-4-dinitrobenzene [cytosol] => HCO3- [extracellular] + LTD4 [cytosol] + S-glutathionyl-2-4-dinitrobenzene [extracellular]. MAR06140, encoded by SLCO1B1. PMID 14579113, 11076396. Closed in the default model.
- LTD4 [cytosol] => LTD4 [endoplasmic reticulum]. MAR08553, no gene assigned. Closed in the default model.
- HCO3- [cytosol] + LTD4 [extracellular] + S-glutathionyl-ethacrynic acid [cytosol] => HCO3- [extracellular] + LTD4 [cytosol] + S-glutathionyl-ethacrynic acid [extracellular]. MAR06141, encoded by SLCO1B1. PMID 14579113, 11076396. Closed in the default model.
- GSH [cytosol] + HCO3- [cytosol] + LTD4 [extracellular] => GSH [extracellular] + HCO3- [extracellular] + LTD4 [cytosol]. MAR06219, encoded by SLCO2A1. PMID 11076394, 11076396, 14579113. Closed in the default model.
- glutathionyl-leukotriene C4 [cytosol] + HCO3- [cytosol] + thromboxane B2 [extracellular] => glutathionyl-leukotriene C4 [extracellular] + HCO3- [extracellular] + thromboxane B2 [cytosol]. MAR06145, encoded by SLCO1B1. PMID 14579113, 11076396. Closed in the default model.
- thromboxane B2 [cytosol] => thromboxane B2 [extracellular]. MAR06253, encoded by SLC22A10. PMID 12883891, 12856180, 11023036, 1554704, 18021224, 4553030, 793184, 8725559, 8781017, 12739169. Closed in the default model.
- GSH [cytosol] + HCO3- [cytosol] + thromboxane B2 [extracellular] => GSH [extracellular] + HCO3- [extracellular] + thromboxane B2 [cytosol]. MAR06105, encoded by SLCO1B1. PMID 11076394, 11076396, 14579113. Closed in the default model.
- thromboxane B2 [cytosol] <=> thromboxane B2 [endoplasmic reticulum]. Transport of Thromboxane B2, no gene assigned.
- ATP [cytosol] + H2O [cytosol] + thromboxane B2 [cytosol] => ADP [cytosol] + H+ [cytosol] + Pi [cytosol] + thromboxane B2 [extracellular]. Transport of Thromboxane B2, no gene assigned. PMID 15070098.
- HCO3- [cytosol] + S-glutathionyl-2-4-dinitrobenzene [cytosol] + thromboxane B2 [extracellular] => HCO3- [extracellular] + S-glutathionyl-2-4-dinitrobenzene [extracellular] + thromboxane B2 [cytosol]. MAR06146, encoded by SLCO1B1. PMID 14579113, 11076396. Closed in the default model.
- HCO3- [cytosol] + S-glutathionyl-ethacrynic acid [cytosol] + thromboxane B2 [extracellular] => HCO3- [extracellular] + S-glutathionyl-ethacrynic acid [extracellular] + thromboxane B2 [cytosol]. MAR06147, encoded by SLCO1B1. PMID 14579113, 11076396. Closed in the default model.
- glutathionyl-leukotriene C4 [cytosol] + HCO3- [cytosol] + leukotriene A4 [extracellular] => glutathionyl-leukotriene C4 [extracellular] + HCO3- [extracellular] + leukotriene A4 [cytosol]. MAR06148, encoded by SLCO1B1. PMID 14579113, 11076396. Closed in the default model.
- leukotriene A4 [cytosol] <=> leukotriene A4 [extracellular]. MAR06254, encoded by SLC22A10. PMID 12883891, 12856180, 11023036, 1554704, 18021224, 4553030, 793184, 8725559, 8781017, 12739169.
- HCO3- [cytosol] + leukotriene A4 [extracellular] + S-glutathionyl-2-4-dinitrobenzene [cytosol] => HCO3- [extracellular] + leukotriene A4 [cytosol] + S-glutathionyl-2-4-dinitrobenzene [extracellular]. MAR06149, encoded by SLCO1B1. PMID 14579113, 11076396. Closed in the default model.
- leukotriene A4 [cytosol] => leukotriene A4 [nucleus]. MAR01094, no gene assigned. Closed in the default model.
- leukotriene A4 [cytosol] => leukotriene A4 [endoplasmic reticulum]. MAR08914, no gene assigned. Closed in the default model.
- HCO3- [cytosol] + leukotriene A4 [extracellular] + S-glutathionyl-ethacrynic acid [cytosol] => HCO3- [extracellular] + leukotriene A4 [cytosol] + S-glutathionyl-ethacrynic acid [extracellular]. MAR06150, encoded by SLCO1B1. PMID 14579113, 11076396. Closed in the default model.
- GSH [cytosol] + HCO3- [cytosol] + leukotriene A4 [extracellular] => GSH [extracellular] + HCO3- [extracellular] + leukotriene A4 [cytosol]. MAR06221, encoded by SLCO2A1. PMID 11076394, 11076396, 14579113. Closed in the default model.
- glutathionyl-leukotriene C4 [cytosol] + HCO3- [cytosol] + leukotriene B4 [extracellular] => glutathionyl-leukotriene C4 [extracellular] + HCO3- [extracellular] + leukotriene B4 [cytosol]. MAR06151, encoded by SLCO1B1. PMID 14579113, 11076396. Closed in the default model.
- leukotriene B4 [cytosol] <=> leukotriene B4 [extracellular]. MAR06255, encoded by SLC22A10. PMID 12883891, 12856180, 11023036, 1554704, 18021224, 4553030, 793184, 8725559, 8781017, 12739169.
- HCO3- [cytosol] + leukotriene B4 [extracellular] + S-glutathionyl-2-4-dinitrobenzene [cytosol] => HCO3- [extracellular] + leukotriene B4 [cytosol] + S-glutathionyl-2-4-dinitrobenzene [extracellular]. MAR06152, encoded by SLCO1B1. PMID 14579113, 11076396. Closed in the default model.
- leukotriene B4 [cytosol] <=> leukotriene B4 [peroxisome]. MAR01104, no gene assigned.
- leukotriene B4 [cytosol] <=> leukotriene B4 [endoplasmic reticulum]. MAR08915, no gene assigned.
- HCO3- [cytosol] + leukotriene B4 [extracellular] + S-glutathionyl-ethacrynic acid [cytosol] => HCO3- [extracellular] + leukotriene B4 [cytosol] + S-glutathionyl-ethacrynic acid [extracellular]. MAR06153, encoded by SLCO1B1. PMID 14579113, 11076396. Closed in the default model.
- GSH [cytosol] + HCO3- [cytosol] + leukotriene B4 [extracellular] => GSH [extracellular] + HCO3- [extracellular] + leukotriene B4 [cytosol]. MAR06222, encoded by SLCO2A1. PMID 11076394, 11076396, 14579113. Closed in the default model.
- glutathionyl-leukotriene C4 [cytosol] + HCO3- [cytosol] + leukotriene E4 [extracellular] => glutathionyl-leukotriene C4 [extracellular] + HCO3- [extracellular] + leukotriene E4 [cytosol]. MAR06154, encoded by SLCO1B1. PMID 14579113, 11076396. Closed in the default model.
- leukotriene E4 [cytosol] <=> leukotriene E4 [extracellular]. MAR01086, encoded by SLC22A10. PMID 12883891, 12856180, 11023036, 1554704, 18021224, 4553030, 793184, 8725559, 8781017, 12739169.
- GSH [cytosol] + HCO3- [cytosol] + leukotriene E4 [extracellular] => GSH [extracellular] + HCO3- [extracellular] + leukotriene E4 [cytosol]. MAR06106, encoded by SLCO1B1. PMID 11076394, 11076396, 14579113. Closed in the default model.
- leukotriene E4 [cytosol] => leukotriene E4 [peroxisome]. MAR01286, no gene assigned.
- leukotriene E4 [cytosol] <=> leukotriene E4 [nucleus]. MAR01089, no gene assigned.
- HCO3- [cytosol] + leukotriene E4 [extracellular] + S-glutathionyl-2-4-dinitrobenzene [cytosol] => HCO3- [extracellular] + leukotriene E4 [cytosol] + S-glutathionyl-2-4-dinitrobenzene [extracellular]. MAR06155, encoded by SLCO1B1. PMID 14579113, 11076396. Closed in the default model.
- HCO3- [cytosol] + leukotriene E4 [extracellular] + S-glutathionyl-ethacrynic acid [cytosol] => HCO3- [extracellular] + leukotriene E4 [cytosol] + S-glutathionyl-ethacrynic acid [extracellular]. MAR06156, encoded by SLCO1B1. PMID 14579113, 11076396. Closed in the default model.
- bilirubin-monoglucuronoside [extracellular] + glutathionyl-leukotriene C4 [cytosol] + HCO3- [cytosol] => bilirubin-monoglucuronoside [cytosol] + glutathionyl-leukotriene C4 [extracellular] + HCO3- [extracellular]. MAR06160, encoded by SLCO1B1. PMID 14579113, 11076396. Closed in the default model.
- bilirubin-monoglucuronoside [cytosol] <=> bilirubin-monoglucuronoside [extracellular]. MAR06258, encoded by SLC22A10. PMID 12883891, 12856180, 11023036, 1554704, 18021224, 4553030, 793184, 8725559, 8781017, 12739169.
- bilirubin-monoglucuronoside [extracellular] + GSH [cytosol] + HCO3- [cytosol] => bilirubin-monoglucuronoside [cytosol] + GSH [extracellular] + HCO3- [extracellular]. MAR06107, encoded by SLCO1B1. PMID 11076394, 11076396, 14579113. Closed in the default model.
- ATP [cytosol] + bilirubin-monoglucuronoside [cytosol] + H2O [cytosol] => ADP [cytosol] + bilirubin-monoglucuronoside [extracellular] + H+ [cytosol] + Pi [cytosol]. MAR08633, encoded by ABCC1.
- bilirubin-monoglucuronoside [extracellular] + HCO3- [cytosol] + S-glutathionyl-2-4-dinitrobenzene [cytosol] => bilirubin-monoglucuronoside [cytosol] + HCO3- [extracellular] + S-glutathionyl-2-4-dinitrobenzene [extracellular]. MAR06161, encoded by SLCO1B1. PMID 14579113, 11076396. Closed in the default model.
- bilirubin-monoglucuronoside [cytosol] => bilirubin-monoglucuronoside [endoplasmic reticulum]. Glucuronidated Compound Transport, no gene assigned. Closed in the default model.
- ATP [endoplasmic reticulum] + bilirubin-monoglucuronoside [endoplasmic reticulum] + H2O [endoplasmic reticulum] => ADP [endoplasmic reticulum] + bilirubin-monoglucuronoside [extracellular] + H+ [endoplasmic reticulum] + Pi [endoplasmic reticulum]. MAR01897, encoded by ABCC2 or ABCC1. PMID 16983557, 16847695. Closed in the default model.
- bilirubin-monoglucuronoside [extracellular] + HCO3- [cytosol] + S-glutathionyl-ethacrynic acid [cytosol] => bilirubin-monoglucuronoside [cytosol] + HCO3- [extracellular] + S-glutathionyl-ethacrynic acid [extracellular]. MAR06162, encoded by SLCO1B1. PMID 14579113, 11076396. Closed in the default model.
- bilirubin-monoglucuronoside [extracellular] + HCO3- [cytosol] => bilirubin-monoglucuronoside [cytosol] + HCO3- [extracellular]. MAR08632, encoded by SLCO1B3 or SLCO1B1. Closed in the default model.
- glutathionyl-leukotriene C4 [cytosol] + HCO3- [cytosol] + prostaglandin A1 [extracellular] => glutathionyl-leukotriene C4 [extracellular] + HCO3- [extracellular] + prostaglandin A1 [cytosol]. MAR06163, encoded by SLCO1B1. PMID 14579113, 11076396. Closed in the default model.
- prostaglandin A1 [cytosol] <=> prostaglandin A1 [extracellular]. MAR06259, encoded by SLC22A10. PMID 12883891, 12856180, 11023036, 1554704, 18021224, 4553030, 793184, 8725559, 8781017, 12739169.
- HCO3- [cytosol] + prostaglandin A1 [extracellular] + S-glutathionyl-2-4-dinitrobenzene [cytosol] => HCO3- [extracellular] + prostaglandin A1 [cytosol] + S-glutathionyl-2-4-dinitrobenzene [extracellular]. MAR06164, encoded by SLCO1B1. PMID 14579113, 11076396. Closed in the default model.
- HCO3- [cytosol] + prostaglandin A1 [extracellular] + S-glutathionyl-ethacrynic acid [cytosol] => HCO3- [extracellular] + prostaglandin A1 [cytosol] + S-glutathionyl-ethacrynic acid [extracellular]. MAR06165, encoded by SLCO1B1. PMID 14579113, 11076396. Closed in the default model.
- GSH [cytosol] + HCO3- [cytosol] + prostaglandin A1 [extracellular] => GSH [extracellular] + HCO3- [extracellular] + prostaglandin A1 [cytosol]. MAR06224, encoded by SLCO2A1. PMID 11076394, 11076396, 14579113. Closed in the default model.
- glutathionyl-leukotriene C4 [cytosol] + HCO3- [cytosol] + prostaglandin B1 [extracellular] => glutathionyl-leukotriene C4 [extracellular] + HCO3- [extracellular] + prostaglandin B1 [cytosol]. MAR06169, encoded by SLCO1B1. PMID 14579113, 11076396. Closed in the default model.
- prostaglandin B1 [cytosol] => prostaglandin B1 [extracellular]. MAR06261, encoded by SLC22A10. PMID 12883891, 12856180, 11023036, 1554704, 18021224, 4553030, 793184, 8725559, 8781017, 12739169. Closed in the default model.
- HCO3- [cytosol] + prostaglandin B1 [extracellular] + S-glutathionyl-2-4-dinitrobenzene [cytosol] => HCO3- [extracellular] + prostaglandin B1 [cytosol] + S-glutathionyl-2-4-dinitrobenzene [extracellular]. MAR06170, encoded by SLCO1B1. PMID 14579113, 11076396. Closed in the default model.
- HCO3- [cytosol] + prostaglandin B1 [extracellular] + S-glutathionyl-ethacrynic acid [cytosol] => HCO3- [extracellular] + prostaglandin B1 [cytosol] + S-glutathionyl-ethacrynic acid [extracellular]. MAR06171, encoded by SLCO1B1. PMID 14579113, 11076396. Closed in the default model.
- GSH [cytosol] + HCO3- [cytosol] + prostaglandin B1 [extracellular] => GSH [extracellular] + HCO3- [extracellular] + prostaglandin B1 [cytosol]. MAR06226, encoded by SLCO2A1. PMID 11076394, 11076396, 14579113. Closed in the default model.
- glutathionyl-leukotriene C4 [cytosol] + HCO3- [cytosol] + prostaglandin B2 [extracellular] => glutathionyl-leukotriene C4 [extracellular] + HCO3- [extracellular] + prostaglandin B2 [cytosol]. MAR06172, encoded by SLCO1B1. PMID 14579113, 11076396. Closed in the default model.
- prostaglandin B2 [cytosol] <=> prostaglandin B2 [extracellular]. MAR06262, encoded by SLC22A10. PMID 12883891, 12856180, 11023036, 1554704, 18021224, 4553030, 793184, 8725559, 8781017, 12739169.
- HCO3- [cytosol] + prostaglandin B2 [extracellular] + S-glutathionyl-2-4-dinitrobenzene [cytosol] => HCO3- [extracellular] + prostaglandin B2 [cytosol] + S-glutathionyl-2-4-dinitrobenzene [extracellular]. MAR06173, encoded by SLCO1B1. PMID 14579113, 11076396. Closed in the default model.
- HCO3- [cytosol] + prostaglandin B2 [extracellular] + S-glutathionyl-ethacrynic acid [cytosol] => HCO3- [extracellular] + prostaglandin B2 [cytosol] + S-glutathionyl-ethacrynic acid [extracellular]. MAR06174, encoded by SLCO1B1. PMID 14579113, 11076396. Closed in the default model.
- GSH [cytosol] + HCO3- [cytosol] + prostaglandin B2 [extracellular] => GSH [extracellular] + HCO3- [extracellular] + prostaglandin B2 [cytosol]. MAR06227, encoded by SLCO2A1. PMID 11076394, 11076396, 14579113. Closed in the default model.
- glutathionyl-leukotriene C4 [cytosol] + HCO3- [cytosol] + prostaglandin C1 [extracellular] => glutathionyl-leukotriene C4 [extracellular] + HCO3- [extracellular] + prostaglandin C1 [cytosol]. MAR06175, encoded by SLCO1B1. PMID 14579113, 11076396. Closed in the default model.
- prostaglandin C1 [cytosol] => prostaglandin C1 [extracellular]. MAR06263, encoded by SLC22A10. PMID 12883891, 12856180, 11023036, 1554704, 18021224, 4553030, 793184, 8725559, 8781017, 12739169. Closed in the default model.
- HCO3- [cytosol] + prostaglandin C1 [extracellular] + S-glutathionyl-2-4-dinitrobenzene [cytosol] => HCO3- [extracellular] + prostaglandin C1 [cytosol] + S-glutathionyl-2-4-dinitrobenzene [extracellular]. MAR06176, encoded by SLCO1B1. PMID 14579113, 11076396. Closed in the default model.
- HCO3- [cytosol] + prostaglandin C1 [extracellular] + S-glutathionyl-ethacrynic acid [cytosol] => HCO3- [extracellular] + prostaglandin C1 [cytosol] + S-glutathionyl-ethacrynic acid [extracellular]. MAR06177, encoded by SLCO1B1. PMID 14579113, 11076396. Closed in the default model.
- GSH [cytosol] + HCO3- [cytosol] + prostaglandin C1 [extracellular] => GSH [extracellular] + HCO3- [extracellular] + prostaglandin C1 [cytosol]. MAR06228, encoded by SLCO2A1. PMID 11076394, 11076396, 14579113. Closed in the default model.
- glutathionyl-leukotriene C4 [cytosol] + HCO3- [cytosol] + prostaglandin C2 [extracellular] => glutathionyl-leukotriene C4 [extracellular] + HCO3- [extracellular] + prostaglandin C2 [cytosol]. MAR06178, encoded by SLCO1B1. PMID 14579113, 11076396. Closed in the default model.
- prostaglandin C2 [cytosol] => prostaglandin C2 [extracellular]. MAR06264, encoded by SLC22A10. PMID 12883891, 12856180, 11023036, 1554704, 18021224, 4553030, 793184, 8725559, 8781017, 12739169. Closed in the default model.
- HCO3- [cytosol] + prostaglandin C2 [extracellular] + S-glutathionyl-2-4-dinitrobenzene [cytosol] => HCO3- [extracellular] + prostaglandin C2 [cytosol] + S-glutathionyl-2-4-dinitrobenzene [extracellular]. MAR06179, encoded by SLCO1B1. PMID 14579113, 11076396. Closed in the default model.
- HCO3- [cytosol] + prostaglandin C2 [extracellular] + S-glutathionyl-ethacrynic acid [cytosol] => HCO3- [extracellular] + prostaglandin C2 [cytosol] + S-glutathionyl-ethacrynic acid [extracellular]. MAR06180, encoded by SLCO1B1. PMID 14579113, 11076396. Closed in the default model.
- GSH [cytosol] + HCO3- [cytosol] + prostaglandin C2 [extracellular] => GSH [extracellular] + HCO3- [extracellular] + prostaglandin C2 [cytosol]. MAR06229, encoded by SLCO2A1. PMID 11076394, 11076396, 14579113. Closed in the default model.
- glutathionyl-leukotriene C4 [cytosol] + HCO3- [cytosol] + prostaglandin D1 [extracellular] => glutathionyl-leukotriene C4 [extracellular] + HCO3- [extracellular] + prostaglandin D1 [cytosol]. MAR06181, encoded by SLCO1B1. PMID 14579113, 11076396. Closed in the default model.
- prostaglandin D1 [cytosol] => prostaglandin D1 [extracellular]. MAR06265, encoded by SLC22A10. PMID 12883891, 12856180, 11023036, 1554704, 18021224, 4553030, 793184, 8725559, 8781017, 12739169. Closed in the default model.
- HCO3- [cytosol] + prostaglandin D1 [extracellular] + S-glutathionyl-2-4-dinitrobenzene [cytosol] => HCO3- [extracellular] + prostaglandin D1 [cytosol] + S-glutathionyl-2-4-dinitrobenzene [extracellular]. MAR06182, encoded by SLCO1B1. PMID 14579113, 11076396. Closed in the default model.
- HCO3- [cytosol] + prostaglandin D1 [extracellular] + S-glutathionyl-ethacrynic acid [cytosol] => HCO3- [extracellular] + prostaglandin D1 [cytosol] + S-glutathionyl-ethacrynic acid [extracellular]. MAR06183, encoded by SLCO1B1. PMID 14579113, 11076396. Closed in the default model.
- GSH [cytosol] + HCO3- [cytosol] + prostaglandin D1 [extracellular] => GSH [extracellular] + HCO3- [extracellular] + prostaglandin D1 [cytosol]. MAR06230, encoded by SLCO2A1. PMID 11076394, 11076396, 14579113. Closed in the default model.
- glutathionyl-leukotriene C4 [cytosol] + HCO3- [cytosol] + prostaglandin D2 [extracellular] => glutathionyl-leukotriene C4 [extracellular] + HCO3- [extracellular] + prostaglandin D2 [cytosol]. MAR06184, encoded by SLCO1B1. PMID 14579113, 11076396. Closed in the default model.
- prostaglandin D2 [cytosol] <=> prostaglandin D2 [endoplasmic reticulum]. MAR01331, no gene assigned.
- glutathionyl-leukotriene C4 [cytosol] + HCO3- [cytosol] + prostaglandin D3 [extracellular] => glutathionyl-leukotriene C4 [extracellular] + HCO3- [extracellular] + prostaglandin D3 [cytosol]. MAR06187, encoded by SLCO1B1. PMID 14579113, 11076396. Closed in the default model.
- prostaglandin D3 [cytosol] => prostaglandin D3 [extracellular]. MAR06267, encoded by SLC22A10. PMID 12883891, 12856180, 11023036, 1554704, 18021224, 4553030, 793184, 8725559, 8781017, 12739169. Closed in the default model.
- HCO3- [cytosol] + prostaglandin D3 [extracellular] + S-glutathionyl-2-4-dinitrobenzene [cytosol] => HCO3- [extracellular] + prostaglandin D3 [cytosol] + S-glutathionyl-2-4-dinitrobenzene [extracellular]. MAR06188, encoded by SLCO1B1. PMID 14579113, 11076396. Closed in the default model.
- HCO3- [cytosol] + prostaglandin D3 [extracellular] + S-glutathionyl-ethacrynic acid [cytosol] => HCO3- [extracellular] + prostaglandin D3 [cytosol] + S-glutathionyl-ethacrynic acid [extracellular]. MAR06189, encoded by SLCO1B1. PMID 14579113, 11076396. Closed in the default model.
- GSH [cytosol] + HCO3- [cytosol] + prostaglandin D3 [extracellular] => GSH [extracellular] + HCO3- [extracellular] + prostaglandin D3 [cytosol]. MAR06232, encoded by SLCO2A1. PMID 11076394, 11076396, 14579113. Closed in the default model.
- glutathionyl-leukotriene C4 [cytosol] + HCO3- [cytosol] + prostaglandin E1 [extracellular] => glutathionyl-leukotriene C4 [extracellular] + HCO3- [extracellular] + prostaglandin E1 [cytosol]. MAR06190, encoded by SLCO1B1. PMID 14579113, 11076396. Closed in the default model.
- ATP [cytosol] + H2O [cytosol] + prostaglandin E1 [cytosol] => ADP [cytosol] + H+ [cytosol] + Pi [cytosol] + prostaglandin E1 [extracellular]. MAR08934, encoded by ABCC4. Closed in the default model.
- HCO3- [cytosol] + prostaglandin E1 [extracellular] + S-glutathionyl-2-4-dinitrobenzene [cytosol] => HCO3- [extracellular] + prostaglandin E1 [cytosol] + S-glutathionyl-2-4-dinitrobenzene [extracellular]. MAR06191, encoded by SLCO1B1. PMID 14579113, 11076396. Closed in the default model.
- HCO3- [cytosol] + prostaglandin E1 [extracellular] + S-glutathionyl-ethacrynic acid [cytosol] => HCO3- [extracellular] + prostaglandin E1 [cytosol] + S-glutathionyl-ethacrynic acid [extracellular]. MAR06192, encoded by SLCO1B1. PMID 14579113, 11076396. Closed in the default model.
- GSH [cytosol] + HCO3- [cytosol] + prostaglandin E1 [extracellular] => GSH [extracellular] + HCO3- [extracellular] + prostaglandin E1 [cytosol]. MAR06233, encoded by SLCO2A1. PMID 11076394, 11076396, 14579113. Closed in the default model.
- prostaglandin E1 [extracellular] => prostaglandin E1 [cytosol]. MAR06268, encoded by SLCO2A1 or SLCO3A1. PMID 12883891, 12856180, 11023036, 1554704, 18021224, 4553030, 793184, 8725559, 8781017, 12739169.
- HCO3- [cytosol] + prostaglandin E1 [extracellular] => HCO3- [extracellular] + prostaglandin E1 [cytosol]. MAR08933, encoded by SLCO2A1. Closed in the default model.
- glutathionyl-leukotriene C4 [cytosol] + HCO3- [cytosol] + prostaglandin F1alpha [extracellular] => glutathionyl-leukotriene C4 [extracellular] + HCO3- [extracellular] + prostaglandin F1alpha [cytosol]. MAR06196, encoded by SLCO1B1. PMID 14579113, 11076396. Closed in the default model.
- prostaglandin F1alpha [cytosol] <=> prostaglandin F1alpha [extracellular]. MAR06270, encoded by SLC22A10. PMID 12883891, 12856180, 11023036, 1554704, 18021224, 4553030, 793184, 8725559, 8781017, 12739169.
- HCO3- [cytosol] + prostaglandin F1alpha [extracellular] + S-glutathionyl-2-4-dinitrobenzene [cytosol] => HCO3- [extracellular] + prostaglandin F1alpha [cytosol] + S-glutathionyl-2-4-dinitrobenzene [extracellular]. MAR06197, encoded by SLCO1B1. PMID 14579113, 11076396. Closed in the default model.
- HCO3- [cytosol] + prostaglandin F1alpha [extracellular] + S-glutathionyl-ethacrynic acid [cytosol] => HCO3- [extracellular] + prostaglandin F1alpha [cytosol] + S-glutathionyl-ethacrynic acid [extracellular]. MAR06198, encoded by SLCO1B1. PMID 14579113, 11076396. Closed in the default model.
- GSH [cytosol] + HCO3- [cytosol] + prostaglandin F1alpha [extracellular] => GSH [extracellular] + HCO3- [extracellular] + prostaglandin F1alpha [cytosol]. MAR06235, encoded by SLCO2A1. PMID 11076394, 11076396, 14579113. Closed in the default model.
- glutathionyl-leukotriene C4 [cytosol] + HCO3- [cytosol] + prostaglandin F2alpha [extracellular] => glutathionyl-leukotriene C4 [extracellular] + HCO3- [extracellular] + prostaglandin F2alpha [cytosol]. MAR06199, encoded by SLCO1B1. PMID 14579113, 11076396. Closed in the default model.
- glutathionyl-leukotriene C4 [cytosol] + HCO3- [cytosol] + prostaglandin F2beta [extracellular] => glutathionyl-leukotriene C4 [extracellular] + HCO3- [extracellular] + prostaglandin F2beta [cytosol]. MAR06202, encoded by SLCO1B1. PMID 14579113, 11076396. Closed in the default model.
- prostaglandin F2beta [cytosol] => prostaglandin F2beta [extracellular]. MAR06271, encoded by SLC22A10. PMID 12883891, 12856180, 11023036, 1554704, 18021224, 4553030, 793184, 8725559, 8781017, 12739169. Closed in the default model.
- HCO3- [cytosol] + prostaglandin F2beta [extracellular] + S-glutathionyl-2-4-dinitrobenzene [cytosol] => HCO3- [extracellular] + prostaglandin F2beta [cytosol] + S-glutathionyl-2-4-dinitrobenzene [extracellular]. MAR06203, encoded by SLCO1B1. PMID 14579113, 11076396. Closed in the default model.
- HCO3- [cytosol] + prostaglandin F2beta [extracellular] + S-glutathionyl-ethacrynic acid [cytosol] => HCO3- [extracellular] + prostaglandin F2beta [cytosol] + S-glutathionyl-ethacrynic acid [extracellular]. MAR06204, encoded by SLCO1B1. PMID 14579113, 11076396. Closed in the default model.
- GSH [cytosol] + HCO3- [cytosol] + prostaglandin F2beta [extracellular] => GSH [extracellular] + HCO3- [extracellular] + prostaglandin F2beta [cytosol]. MAR06237, encoded by SLCO2A1. PMID 11076394, 11076396, 14579113. Closed in the default model.
- glutathionyl-leukotriene C4 [cytosol] + HCO3- [cytosol] + prostaglandin G2 [extracellular] => glutathionyl-leukotriene C4 [extracellular] + HCO3- [extracellular] + prostaglandin G2 [cytosol]. MAR06205, encoded by SLCO1B1. PMID 14579113, 11076396. Closed in the default model.
- prostaglandin G2 [cytosol] => prostaglandin G2 [extracellular]. MAR06272, encoded by SLC22A10. PMID 12883891, 12856180, 11023036, 1554704, 18021224, 4553030, 793184, 8725559, 8781017, 12739169. Closed in the default model.
- HCO3- [cytosol] + prostaglandin G2 [extracellular] + S-glutathionyl-2-4-dinitrobenzene [cytosol] => HCO3- [extracellular] + prostaglandin G2 [cytosol] + S-glutathionyl-2-4-dinitrobenzene [extracellular]. MAR06206, encoded by SLCO1B1. PMID 14579113, 11076396. Closed in the default model.
- prostaglandin G2 [cytosol] => prostaglandin G2 [endoplasmic reticulum]. MAR01306, no gene assigned. Closed in the default model.
- HCO3- [cytosol] + prostaglandin G2 [extracellular] + S-glutathionyl-ethacrynic acid [cytosol] => HCO3- [extracellular] + prostaglandin G2 [cytosol] + S-glutathionyl-ethacrynic acid [extracellular]. MAR06207, encoded by SLCO1B1. PMID 14579113, 11076396. Closed in the default model.
- GSH [cytosol] + HCO3- [cytosol] + prostaglandin G2 [extracellular] => GSH [extracellular] + HCO3- [extracellular] + prostaglandin G2 [cytosol]. MAR06238, encoded by SLCO2A1. PMID 11076394, 11076396, 14579113. Closed in the default model.
- glutathionyl-leukotriene C4 [cytosol] + HCO3- [cytosol] + prostaglandin H2 [extracellular] => glutathionyl-leukotriene C4 [extracellular] + HCO3- [extracellular] + prostaglandin H2 [cytosol]. MAR06208, encoded by SLCO1B1. PMID 14579113, 11076396. Closed in the default model.
- prostaglandin H2 [cytosol] => prostaglandin H2 [extracellular]. MAR06273, encoded by SLC22A10. PMID 12883891, 12856180, 11023036, 1554704, 18021224, 4553030, 793184, 8725559, 8781017, 12739169. Closed in the default model.